One subsystem of P1_H8 (Mvgnu/glyclact), a genome-scale metabolic model of an organism or community that the file does not name: 3 reactions and 2 genes.
The model file names no subsystems; reactions are grouped by the subsystem or pathway that their identifiers have in BiGG, VMH, KEGG or MetaCyc, so a group may be only a fragment of its pathway.

- ATP + Ammonium + UTP → ADP + CTP + 2 H+ + Phosphate in the cytosol. CTP synthase  NH3 (EC 6.3.4.2), encoded by BDPDOBOL_02413.
- 5-Methylcytosine + H2O + H+ → Ammonium + Thymine in the cytosol. 5-Methylcytosine aminohydrolase (EC 3.5.4.1), encoded by BDPDOBOL_03232.
- Deoxyguanosine + Phosphate ⇌ 2-Deoxy-D-ribose 1-phosphate + Guanine in the cytosol. Purine-nucleoside phosphorylase (Deoxyguanosine), no gene assigned.

Genes: BDPDOBOL_02413, BDPDOBOL_03232

Subsystem: Nucleotide Metabolism